# Sphingolipid metabolism - Brachybacterium sp. NBEC-018
KEGG pathway brha00600
Organism: Brachybacterium sp. NBEC-018 (Prokaryotes > Bacteria > Actinomycetota > Brachybacterium)
Derived from the reference map by orthology, which does not show that the pathway is active here.
Only part of this genome's gene assignments is listed here.
Class: Metabolism > Lipid metabolism

Reactions
Digalactosylceramide => Galactosylceramide. Digalactosylceramide + H2O <=> Galactosylceramide + D-Galactose (R04019, EC 3.2.1.22). Catalysed by alpha-galactosidase: NLU66_00560.
Lactosylceramide => Glucosylceramide. Lactosylceramide + H2O <=> Glucosylceramide + D-Galactose (R03355, EC 3.2.1.23). Catalysed by beta-galactosidase: NLU66_06310.
alpha-D-Galactosyl-(1->4)-beta-D-galactosyl-(1->4)-beta-D-glucosyl-(1<->1)-ceramide => Lactosylceramide. alpha-D-Galactosyl-(1->4)-beta-D-galactosyl-(1->4)-beta-D-glucosyl-(1<->1)-ceramide + H2O <=> D-Galactose + Lactosylceramide (R03618, EC 3.2.1.22). Catalysed by alpha-galactosidase: NLU66_00560.
